Organism: Saccharomyces cerevisiae S288C
Source: YMDB

Reactions of these enzymes among the pathway's metabolites:
1. DG(12:0/20:0/0:0) + Cytidine triphosphate => PA(12:0/20:0) + Hydrogen Ion + CDP; enzyme: CTP-dependent diacylglycerol kinase 1 (DGK1)
2. PA(12:0/20:0) + Water => DG(12:0/20:0/0:0) + Phosphate; enzyme: Phosphatidic acid phosphohydrolase 1 (PAH1)
3. DG(12:0/20:0/0:0) + water => hydron + Palmitic acid + MG(14:0/0:0/0:0); enzyme: Lipase 3 (TGL3)
4. MG(14:0/0:0/0:0) + water => Palmitic acid + hydron + Glycerol; enzyme: Monoglyceride lipase (YJU3)

Proteins:
Diacylglycerol O-acyltransferase 1 (DGA1, YOR245C, Q08650); Probable 1-acyl-sn-glycerol-3-phosphate acyltransferase (SLC1, YDL052C, P33333); Glycerol-3-phosphate O-acyltransferase 1 (GPT1, YBL011W, P32784); Glycerol-3-phosphate O-acyltransferase 2 (GPT2, YKR067W, P36148); Lysophospholipid acyltransferase (ALE1, YOR175C, Q08548); CTP-dependent diacylglycerol kinase 1 (DGK1, YOR311C, Q12382); Sterol esterase TGL1 (TGL1, YKL140W, P34163); Lipase 2 (TGL2, YDR058C, P54857); Lipase 3 (TGL3, YMR313C, P40308); Lipase 5 (TGL5, YOR081C, Q12043); Lipase 4 (TGL4, YKR089C, P36165); Monoglyceride lipase (YJU3, YKL094W, P28321); Phosphatidic acid phosphohydrolase 1 (PAH1, YMR165C, P32567); Lysophosphatidic acid:oleoyl-CoA acyltransferase 1 (LOA1, YPR139C, Q06508)

Metabolites:
Coenzyme A; CDP; Palmitic acid; Glycerol 3-phosphate; Cytidine triphosphate; Glycerol; cerotic acid; hydron; water; phosphate; PA(16:0/16:1(9Z)); DG(12:0/20:0/0:0); LPA(12:0/0:0); MG(14:0/0:0/0:0); PA(12:0/20:0); TG(12:0/14:0/20:0)

Pathway: Triacylglycerol metabolism TG(12:0/14:0/20:0) (PW007706)